A KEGG organism pathway
Organism: Lentzea xerophila (Prokaryotes > Bacteria > Actinomycetota > Lentzea)
Genes are placed on KEGG's reference pathway by orthology. The organism may not use every step.
Only part of this genome's gene assignments is listed here. (part 1 of 2)

[Reaction sequence 1 (genes listed for only part of it)]
(1) Pyruvate <=> (S)-2-Acetolactate. (S)-2-Acetolactate + CO2 <=> 2 Pyruvate (R00226, EC 2.2.1.6). Catalysed by acetolactate synthase I/III small subunit: ilvN (ACRSBM_03990), ilvN (ACRSBM_30435).
(2) (S)-2-Acetolactate <=> 3-Hydroxy-3-methyl-2-oxobutanoic acid (R05071, EC 1.1.1.86). Catalysed by ketol-acid reductoisomerase: ilvC (ACRSBM_03995).
(3) 3-Hydroxy-3-methyl-2-oxobutanoic acid <=> (R)-2,3-Dihydroxy-3-methylbutanoate. (R)-2,3-Dihydroxy-3-methylbutanoate + NADP+ <=> 3-Hydroxy-3-methyl-2-oxobutanoic acid + NADPH + H+ (R04440, EC 1.1.1.86). Catalysed by ketol-acid reductoisomerase: ilvC.
Alternative to steps 2-3: (S)-2-Acetolactate => (R)-2,3-Dihydroxy-3-methylbutanoate. (R)-2,3-Dihydroxy-3-methylbutanoate + NADP+ <=> (S)-2-Acetolactate + NADPH + H+ (R04439, EC 1.1.1.86). Catalysed by ketol-acid reductoisomerase: ilvC.
(4) (R)-2,3-Dihydroxy-3-methylbutanoate <=> 3-Methyl-2-oxobutanoic acid. (R)-2,3-Dihydroxy-3-methylbutanoate <=> 3-Methyl-2-oxobutanoic acid + H2O (R04441, EC 4.2.1.9). Catalysed by dihydroxy-acid dehydratase: ilvD (ACRSBM_23165).
(5) 3-Methyl-2-oxobutanoic acid <=> L-Valine. Reaction R01214.
(6) New starting compound: 2-Oxobutanoate <=> (S)-2-Aceto-2-hydroxybutanoate. Pyruvate + 2-Oxobutanoate <=> (S)-2-Aceto-2-hydroxybutanoate + CO2 (R08648, EC 2.2.1.6). Catalysed by acetolactate synthase I/III small subunit: ilvN.
(7) (S)-2-Aceto-2-hydroxybutanoate <=> (R)-3-Hydroxy-3-methyl-2-oxopentanoate (R05069, EC 1.1.1.86). Catalysed by ketol-acid reductoisomerase: ilvC.
(8) (R)-3-Hydroxy-3-methyl-2-oxopentanoate <=> (R)-2,3-Dihydroxy-3-methylpentanoate. (R)-2,3-Dihydroxy-3-methylpentanoate + NADP+ <=> (R)-3-Hydroxy-3-methyl-2-oxopentanoate + NADPH + H+ (R05068, EC 1.1.1.86). Catalysed by ketol-acid reductoisomerase: ilvC.
(9) (R)-2,3-Dihydroxy-3-methylpentanoate <=> (S)-3-Methyl-2-oxopentanoic acid. (R)-2,3-Dihydroxy-3-methylpentanoate <=> (S)-3-Methyl-2-oxopentanoic acid + H2O (R05070, EC 4.2.1.9). Catalysed by dihydroxy-acid dehydratase: ilvD.
(10) (S)-3-Methyl-2-oxopentanoic acid <=> L-Isoleucine. Reaction R02199.

[Reaction sequence 2 (genes listed for only part of it)]
(1) 5-Phospho-alpha-D-ribose 1-diphosphate <=> 1-(5-Phospho-D-ribosyl)-ATP. 1-(5-Phospho-D-ribosyl)-ATP + Diphosphate <=> ATP + 5-Phospho-alpha-D-ribose 1-diphosphate (R01071, EC 2.4.2.17). Catalysed by ATP phosphoribosyltransferase: hisG (ACRSBM_11545).
(2) 1-(5-Phospho-D-ribosyl)-ATP <=> Phosphoribosyl-AMP. Reaction R04035.
(3) Phosphoribosyl-AMP <=> 5-(5-Phospho-D-ribosylaminoformimino)-1-(5-phosphoribosyl)-imidazole-4-carboxamide. Phosphoribosyl-AMP + H2O <=> 5-(5-Phospho-D-ribosylaminoformimino)-1-(5-phosphoribosyl)-imidazole-4-carboxamide (R04037, EC 3.5.4.19). Catalysed by phosphoribosyl-AMP cyclohydrolase: hisI (ACRSBM_05950).
(4) 5-(5-Phospho-D-ribosylaminoformimino)-1-(5-phosphoribosyl)-imidazole-4-carboxamide <=> N-(5'-Phospho-D-1'-ribulosylformimino)-5-amino-1-(5''-phospho-D-ribosyl)-4-imidazolecarboxamide. Reaction R04640.
(5) N-(5'-Phospho-D-1'-ribulosylformimino)-5-amino-1-(5''-phospho-D-ribosyl)-4-imidazolecarboxamide <=> D-erythro-1-(Imidazol-4-yl)glycerol 3-phosphate. N-(5'-Phospho-D-1'-ribulosylformimino)-5-amino-1-(5''-phospho-D-ribosyl)-4-imidazolecarboxamide + L-Glutamine <=> D-erythro-1-(Imidazol-4-yl)glycerol 3-phosphate + 1-(5'-Phosphoribosyl)-5-amino-4-imidazolecarboxamide + L-Glutamate (R04558, EC 4.3.2.10). Catalysed by imidazole glycerol-phosphate synthase subunit HisF: hisF (ACRSBM_05940); imidazole glycerol-phosphate synthase subunit HisH: hisH (ACRSBM_05920).
(6) D-erythro-1-(Imidazol-4-yl)glycerol 3-phosphate <=> 3-(Imidazol-4-yl)-2-oxopropyl phosphate. Reaction R03457.
(7) 3-(Imidazol-4-yl)-2-oxopropyl phosphate <=> L-Histidinol phosphate. Reaction R03243.
(8) L-Histidinol phosphate <=> L-Histidinol. Reaction R03013.
(9) L-Histidinol <=> L-Histidinal. L-Histidinol + NAD+ <=> L-Histidinal + NADH + H+ (R03012, EC 1.1.1.23). Catalysed by histidinol dehydrogenase: hisD (ACRSBM_05855).
(10) L-Histidinal <=> L-Histidine. L-Histidinal + H2O + NAD+ <=> L-Histidine + NADH + H+ (R01163, EC 1.1.1.23). Catalysed by histidinol dehydrogenase: hisD.

[Reaction sequence 3 (genes listed for only part of it)]
(1) D-Glyceraldehyde 3-phosphate + Pyruvate <=> 1-Deoxy-D-xylulose 5-phosphate. Reaction R05636.
(2) 1-Deoxy-D-xylulose 5-phosphate <=> 2-C-Methyl-D-erythritol 4-phosphate. 2-C-Methyl-D-erythritol 4-phosphate + NADP+ <=> 1-Deoxy-D-xylulose 5-phosphate + NADPH + H+ (R05688, EC 1.1.1.267). Catalysed by 1-deoxy-D-xylulose-5-phosphate reductoisomerase: dxr (ACRSBM_04740).
(3) 2-C-Methyl-D-erythritol 4-phosphate <=> 4-(Cytidine 5'-diphospho)-2-C-methyl-D-erythritol. Reaction R05633.
(4) 4-(Cytidine 5'-diphospho)-2-C-methyl-D-erythritol <=> 2-Phospho-4-(cytidine 5'-diphospho)-2-C-methyl-D-erythritol. Reaction R05634.
(5) 2-Phospho-4-(cytidine 5'-diphospho)-2-C-methyl-D-erythritol <=> 2-C-Methyl-D-erythritol 2,4-cyclodiphosphate. 2-Phospho-4-(cytidine 5'-diphospho)-2-C-methyl-D-erythritol <=> 2-C-Methyl-D-erythritol 2,4-cyclodiphosphate + CMP (R05637, EC 4.6.1.12). Catalysed by 2-C-methyl-D-erythritol 2,4-cyclodiphosphate synthase: ispF (ACRSBM_38185).
(6) 2-C-Methyl-D-erythritol 2,4-cyclodiphosphate <=> 1-Hydroxy-2-methyl-2-butenyl 4-diphosphate. 2-C-Methyl-D-erythritol 2,4-cyclodiphosphate + 2 Reduced ferredoxin <=> 1-Hydroxy-2-methyl-2-butenyl 4-diphosphate + H2O + 2 Oxidized ferredoxin (R08689, EC 1.17.7.1). Catalysed by (E)-4-hydroxy-3-methylbut-2-enyl-diphosphate synthase: ispG (ACRSBM_04750). Alternatively: 1-Hydroxy-2-methyl-2-butenyl 4-diphosphate + H2O + Oxidized flavodoxin <=> 2-C-Methyl-D-erythritol 2,4-cyclodiphosphate + Reduced flavodoxin (R10859, EC 1.17.7.3). Catalysed by (E)-4-hydroxy-3-methylbut-2-enyl-diphosphate synthase: ispG.
(7) 1-Hydroxy-2-methyl-2-butenyl 4-diphosphate <=> Isopentenyl diphosphate. Reaction R05884.
(8) Isopentenyl diphosphate <=> Dimethylallyl diphosphate (R01123, EC 5.3.3.2). Catalysed by isopentenyl-diphosphate Delta-isomerase: idi (ACRSBM_23765).

[Reaction sequence 4 (genes listed for only part of it)]
(1) Ammonia <=> L-Glutamine. Reaction R00253.
(2) L-Glutamine <=> Carbamoyl phosphate. 2 ATP + L-Glutamine + HCO3- + H2O <=> 2 ADP + Orthophosphate + L-Glutamate + Carbamoyl phosphate (R00575, EC 6.3.5.5). Catalysed by carbamoyl-phosphate synthase large subunit: carB (ACRSBM_11055); carbamoyl-phosphate synthase small subunit: carA (ACRSBM_11050).
(3) Carbamoyl phosphate <=> L-Citrulline. Reaction R01398.
(4) L-Citrulline <=> N-(L-Arginino)succinate. ATP + L-Citrulline + L-Aspartate <=> AMP + Diphosphate + N-(L-Arginino)succinate (R01954, EC 6.3.4.5). Catalysed by argininosuccinate synthase: argG (ACRSBM_20125).
(5) N-(L-Arginino)succinate <=> L-Arginine. N-(L-Arginino)succinate <=> Fumarate + L-Arginine (R01086, EC 4.3.2.1). Catalysed by argininosuccinate lyase: argH (ACRSBM_07230).
(6) L-Arginine <=> CO2 + Ammonia. L-Arginine + 2 H2O <=> L-Ornithine + CO2 + 2 Ammonia (R13308, EC 3.5.3.27). Catalysed by arginine dihydrolase: ddaH (ACRSBM_43005).

[Reaction sequence 5]
(1) Dimethylallyl diphosphate + Isopentenyl diphosphate <=> Geranyl diphosphate. Dimethylallyl diphosphate + Isopentenyl diphosphate <=> Diphosphate + Geranyl diphosphate (R01658, EC 2.5.1.1). Catalysed by geranylgeranyl diphosphate synthase, type I: ACRSBM_27260, ACRSBM_29815.
(2) Geranyl diphosphate + Isopentenyl diphosphate <=> trans,trans-Farnesyl diphosphate. Geranyl diphosphate + Isopentenyl diphosphate <=> Diphosphate + trans,trans-Farnesyl diphosphate (R02003, EC 2.5.1.10). Catalysed by geranylgeranyl diphosphate synthase, type I: ACRSBM_27260, ACRSBM_29815.
(3) trans,trans-Farnesyl diphosphate + Isopentenyl diphosphate <=> Geranylgeranyl diphosphate. trans,trans-Farnesyl diphosphate + Isopentenyl diphosphate <=> Diphosphate + Geranylgeranyl diphosphate (R02061, EC 2.5.1.29). Catalysed by geranylgeranyl diphosphate synthase, type I: ACRSBM_27260, ACRSBM_29815.

[Reaction sequence 6 (genes listed for only part of it)]
(1) L-Valine <=> 3-Methyl-2-oxobutanoic acid. Reaction R01214.
(2) 3-Methyl-2-oxobutanoic acid <=> 2-Dehydropantoate. 5,10-Methylenetetrahydrofolate + 3-Methyl-2-oxobutanoic acid + H2O <=> Tetrahydrofolate + 2-Dehydropantoate (R01226, EC 2.1.2.11). Catalysed by 3-methyl-2-oxobutanoate hydroxymethyltransferase: panB (ACRSBM_35085).
(3) 2-Dehydropantoate <=> (R)-Pantoate. Reaction R02472.
(4) New starting compound: L-Aspartate <=> beta-Alanine. L-Aspartate <=> beta-Alanine + CO2 (R00489, EC 4.1.1.11). Catalysed by aspartate 1-decarboxylase: panD (ACRSBM_38390).
(5) (R)-Pantoate + beta-Alanine <=> Pantothenate. ATP + (R)-Pantoate + beta-Alanine <=> AMP + Diphosphate + Pantothenate (R02473, EC 6.3.2.1). Catalysed by pantoate--beta-alanine ligase: panC (ACRSBM_38395).

[Reaction sequence 7 (genes listed for only part of it)]
(1) 3-Methyl-2-oxobutanoic acid + Acetyl-CoA <=> alpha-Isopropylmalate. alpha-Isopropylmalate + CoA <=> Acetyl-CoA + 3-Methyl-2-oxobutanoic acid + H2O (R01213, EC 2.3.3.13). Catalysed by 2-isopropylmalate synthase: cimA (ACRSBM_04055).
(2) alpha-Isopropylmalate <=> (2R,3S)-3-Isopropylmalate. alpha-Isopropylmalate <=> 2-Isopropylmaleate + H2O (R03968, EC 4.2.1.33). Catalysed by 3-isopropylmalate/(R)-2-methylmalate dehydratase large subunit: leuC (ACRSBM_04095); 3-isopropylmalate/(R)-2-methylmalate dehydratase small subunit: leuD (ACRSBM_04100). Then: (2R,3S)-3-Isopropylmalate <=> 2-Isopropylmaleate + H2O (R04001, EC 4.2.1.33). Catalysed by 3-isopropylmalate/(R)-2-methylmalate dehydratase large subunit: leuC; 3-isopropylmalate/(R)-2-methylmalate dehydratase small subunit: leuD.
(3) (2R,3S)-3-Isopropylmalate => 4-Methyl-2-oxopentanoate. Reaction R04426 then R01652.

[Reaction sequence 8 (genes listed for only part of it)]
(1) Phosphoenolpyruvate + D-Erythrose 4-phosphate <=> 2-Dehydro-3-deoxy-D-arabino-heptonate 7-phosphate. Reaction R01826.
(2) 2-Dehydro-3-deoxy-D-arabino-heptonate 7-phosphate <=> 3-Dehydroquinate. 2-Dehydro-3-deoxy-D-arabino-heptonate 7-phosphate <=> 3-Dehydroquinate + Orthophosphate (R03083, EC 4.2.3.4). Catalysed by 3-dehydroquinate synthase: aroB (ACRSBM_10975).
(3) 3-Dehydroquinate <=> 3-Dehydroshikimate. 3-Dehydroquinate <=> 3-Dehydroshikimate + H2O (R03084, EC 4.2.1.10). Catalysed by 3-dehydroquinate dehydratase II: aroQ (ACRSBM_10980).
(4) 3-Dehydroshikimate <=> Shikimate. Reaction R02413.
(5) Shikimate <=> Shikimate 3-phosphate. ATP + Shikimate <=> ADP + Shikimate 3-phosphate (R02412, EC 2.7.1.71). Catalysed by shikimate kinase: ACRSBM_10970.
(6) Shikimate 3-phosphate <=> 5-O-(1-Carboxyvinyl)-3-phosphoshikimate. Phosphoenolpyruvate + Shikimate 3-phosphate <=> Orthophosphate + 5-O-(1-Carboxyvinyl)-3-phosphoshikimate (R03460, EC 2.5.1.19). Catalysed by 3-phosphoshikimate 1-carboxyvinyltransferase: aroA (ACRSBM_01395).
(7) 5-O-(1-Carboxyvinyl)-3-phosphoshikimate <=> Chorismate. 5-O-(1-Carboxyvinyl)-3-phosphoshikimate <=> Chorismate + Orthophosphate (R01714, EC 4.2.3.5). Catalysed by chorismate synthase: aroC (ACRSBM_10965).

[Reaction sequence 9 (genes listed for only part of it)]
(1) D-Glucose 1-phosphate <=> ADP-glucose. ATP + D-Glucose 1-phosphate <=> Diphosphate + ADP-glucose (R00948, EC 2.7.7.27). Catalysed by glucose-1-phosphate adenylyltransferase: glgC (ACRSBM_35760).
(2) ADP-glucose <=> Amylose. Reaction R02421.
(3) Amylose <=> Starch (R02110, EC 2.4.1.18). Catalysed by 1,4-alpha-glucan branching enzyme: glgB (ACRSBM_03260).
(4) Starch <=> Maltodextrin. Starch + n H2O <=> (n+1) Maltodextrin (R11261, EC 3.2.1.68). Catalysed by isoamylase: glgX (ACRSBM_03310), glgX (ACRSBM_10415).
(5) Maltodextrin <=> 1-alpha-D-[(1->4)-alpha-D-Glucosyl](n-1)-alpha-D-glucopyranoside (R01824, EC 5.4.99.15). Catalysed by (1->4)-alpha-D-glucan 1-alpha-D-glucosylmutase: treY (ACRSBM_10420).
(6) 1-alpha-D-[(1->4)-alpha-D-Glucosyl](n-1)-alpha-D-glucopyranoside <=> alpha,alpha-Trehalose. 1-alpha-D-[(1->4)-alpha-D-Glucosyl](n-1)-alpha-D-glucopyranoside + H2O <=> alpha,alpha-Trehalose + Maltodextrin (R11256, EC 3.2.1.141). Catalysed by maltooligosyltrehalose trehalohydrolase: treZ (ACRSBM_10425).

[Reaction sequence 10 (genes listed for only part of it)]
(1) L-Glutamyl-tRNA(Glu) <=> (S)-4-Amino-5-oxopentanoate. Reaction R04109.
(2) (S)-4-Amino-5-oxopentanoate <=> 5-Aminolevulinate. Reaction R02272.
(3) 5-Aminolevulinate <=> Porphobilinogen. 2 5-Aminolevulinate <=> Porphobilinogen + 2 H2O (R00036, EC 4.2.1.24). Catalysed by porphobilinogen synthase: hemB (ACRSBM_42645).
(4) Porphobilinogen <=> Hydroxymethylbilane. 4 Porphobilinogen + H2O <=> Hydroxymethylbilane + 4 Ammonia (R00084, EC 2.5.1.61). Catalysed by hydroxymethylbilane synthase: hemC (ACRSBM_42635).
(5) Hydroxymethylbilane <=> Uroporphyrinogen III. Reaction R03165.
(6) Uroporphyrinogen III <=> Precorrin 2. 2 S-Adenosyl-L-methionine + Uroporphyrinogen III <=> 2 S-Adenosyl-L-homocysteine + Precorrin 2 (R03194, EC 2.1.1.107). Catalysed by uroporphyrin-III C-methyltransferase / precorrin-2 dehydrogenase / sirohydrochlorin ferrochelatase: cobA (ACRSBM_05020).
(7) Precorrin 2 <=> Sirohydrochlorin. Precorrin 2 + NAD+ <=> Sirohydrochlorin + NADH + H+ (R03947, EC 1.3.1.76). Catalysed by uroporphyrin-III C-methyltransferase / precorrin-2 dehydrogenase / sirohydrochlorin ferrochelatase: cobA.
(8) Sirohydrochlorin <=> Siroheme. Siroheme + 2 H+ <=> Fe2+ + Sirohydrochlorin (R02864, EC 4.99.1.4). Catalysed by uroporphyrin-III C-methyltransferase / precorrin-2 dehydrogenase / sirohydrochlorin ferrochelatase: cobA.

[Reaction sequence 11 (genes listed for only part of it)]
(1) Glycine <=> 5-Aminolevulinate. Reaction R00830.
(2) 5-Aminolevulinate <=> Porphobilinogen. Reaction R00036 (hemB), as in step 3 of reaction sequence 10.
(3) Porphobilinogen <=> Hydroxymethylbilane. Reaction R00084 (hemC), as in step 4 of reaction sequence 10.
(4) Hydroxymethylbilane <=> Uroporphyrinogen III. Reaction R03165.
(5) Uroporphyrinogen III <=> Coproporphyrinogen III. Uroporphyrinogen III <=> Coproporphyrinogen III + 4 CO2 (R03197, EC 4.1.1.37). Catalysed by uroporphyrinogen decarboxylase: hemE (ACRSBM_28770).
(6) Coproporphyrinogen III <=> Protoporphyrinogen IX. Reaction R03220.
(7) Protoporphyrinogen IX <=> Protoporphyrin. Protoporphyrinogen IX + 3 Oxygen <=> Protoporphyrin + 3 Hydrogen peroxide (R03222, EC 1.3.3.4). Catalysed by protoporphyrinogen/coproporphyrinogen III oxidase: hemG (ACRSBM_28765).
(8) Protoporphyrin <=> Heme. Reaction R00310.

[Reaction sequence 12 (genes listed for only part of it)]
(1) Chorismate <=> Prephenate (R01715, EC 5.4.99.5). Catalysed by chorismate mutase: aroH (ACRSBM_28350).
(2) Prephenate <=> Phenylpyruvate. Prephenate <=> Phenylpyruvate + H2O + CO2 (R01373, EC 4.2.1.51). Catalysed by prephenate dehydratase: pheA (ACRSBM_39615).
(3) Phenylpyruvate <=> L-Phenylalanine. Reaction R00694.

[Reaction sequence 13 (genes listed for only part of it)]
(1) dTDP-4-oxo-6-deoxy-D-glucose <=> dTDP-4-oxo-6-deoxy-D-allose. Reaction R06437.
(2) dTDP-4-oxo-6-deoxy-D-allose <=> dTDP-6-deoxy-D-allose. dTDP-6-deoxy-D-allose + NAD+ <=> dTDP-4-oxo-6-deoxy-D-allose + NADH + H+ (R06438, EC 1.1.1.364). Catalysed by dTDP-4-dehydro-6-deoxy-alpha-D-gulose 4-ketoreductase: ACRSBM_21070. Alternatively: dTDP-6-deoxy-D-allose + NADP+ <=> dTDP-4-oxo-6-deoxy-D-allose + NADPH + H+ (R10573, EC 1.1.1.364). Catalysed by dTDP-4-dehydro-6-deoxy-alpha-D-gulose 4-ketoreductase: ACRSBM_21070.

[Reaction sequence 14 (genes listed for only part of it)]
(1) Lycopene <=> gamma-Carotene (R05341, EC 5.5.1.19). Catalysed by lycopene beta-cyclase: ACRSBM_10140.
(2) gamma-Carotene <=> beta-Carotene (R03824, EC 5.5.1.19). Catalysed by lycopene beta-cyclase: ACRSBM_10140.
(3) beta-Carotene <=> beta-Cryptoxanthin. Reaction R07558.
(4) beta-Cryptoxanthin <=> Zeaxanthin. Reaction R07559.

[Further reactions]
Malonyl-CoA <=> 3,5,7,9,11,13,15-Heptaoxo-hexadecanoyl-[acp]. 8 Malonyl-CoA + Acyl-carrier protein <=> 3,5,7,9,11,13,15-Heptaoxo-hexadecanoyl-[acp] + 8 CO2 + 8 CoA (R09258, EC 2.3.1.-). Catalysed by minimal PKS ketosynthase (KS/KS alpha): ACRSBM_30235; minimal PKS chain-length factor (CLF/KS beta): ACRSBM_30230; minimal PKS acyl carrier protein: ACRSBM_30255.
3,5,7,9,11,13,15-Heptaoxo-hexadecanoyl-[acp] <=> 7,9,12-Octaketide intermediate 1 (R09259). Catalysed by minimal PKS ketosynthase (KS/KS alpha): ACRSBM_30235; minimal PKS chain-length factor (CLF/KS beta): ACRSBM_30230; minimal PKS acyl carrier protein: ACRSBM_30255.
7,9,12-Octaketide intermediate 1 <=> 7,9,12-Octaketide intermediate 2. 7,9,12-Octaketide intermediate 1 + NADPH + H+ <=> 7,9,12-Octaketide intermediate 2 + NADP+ (R09262, EC 1.1.1.-). Catalysed by ketoreductase: ACRSBM_30310.
Malonamoyl-[acyl-carrier protein] + Malonyl-CoA <=> 18-Carbamoyl-3,5,7,9,11,13,15,17-octaoxooctadecanoyl-[acp]. Malonamoyl-[acyl-carrier protein] + 8 Malonyl-CoA <=> 18-Carbamoyl-3,5,7,9,11,13,15,17-octaoxooctadecanoyl-[acp] + 8 CO2 + 8 CoA (R11516, EC 2.3.1.260). Catalysed by minimal PKS ketosynthase (KS/KS alpha): ACRSBM_30235; minimal PKS chain-length factor (CLF/KS beta): ACRSBM_30230; minimal PKS acyl carrier protein: ACRSBM_30255.
18-Carbamoyl-3,5,7,9,11,13,15,17-octaoxooctadecanoyl-[acp] <=> C-9 Reduced nonaketamide. 18-Carbamoyl-3,5,7,9,11,13,15,17-octaoxooctadecanoyl-[acp] + NADPH + H+ <=> C-9 Reduced nonaketamide + NADP+ (R06642, EC 1.1.1.-). Catalysed by ketoreductase: ACRSBM_30310.
Malonyl-CoA <=> 3,5,7,9,11,13,15,17,19-Nonaoxo-eicosanoyl-[acp]. 10 Malonyl-CoA + Acyl-carrier protein <=> 3,5,7,9,11,13,15,17,19-Nonaoxo-eicosanoyl-[acp] + 10 CO2 + 10 CoA (R06643, EC 2.3.1.235, 2.3.1.-). Catalysed by minimal PKS ketosynthase (KS/KS alpha): ACRSBM_30235; minimal PKS chain-length factor (CLF/KS beta): ACRSBM_30230; minimal PKS acyl carrier protein: ACRSBM_30255.
7,9,12-Decaketide intermediate 1 <=> 7,9,12-Decaketide intermediate 2. 7,9,12-Decaketide intermediate 1 + NADPH + H+ <=> 7,9,12-Decaketide intermediate 2 + NADP+ (R09263, EC 1.1.1.-). Catalysed by ketoreductase: ACRSBM_30310.
OPC8-CoA <=> trans-2-Enoyl-OPC8-CoA. OPC8-CoA + FAD <=> trans-2-Enoyl-OPC8-CoA + FADH2 (R07888, EC 1.3.3.6). Catalysed by acyl-CoA oxidase: ACRSBM_15810.
OPC6-CoA <=> trans-2-Enoyl-OPC6-CoA. OPC6-CoA + FAD <=> trans-2-Enoyl-OPC6-CoA + FADH2 (R07892, EC 1.3.3.6). Catalysed by acyl-CoA oxidase: ACRSBM_15810.
OPC4-CoA <=> trans-2-Enoyl-OPC4-CoA. OPC4-CoA + FAD <=> trans-2-Enoyl-OPC4-CoA + FADH2 (R07896, EC 1.3.3.6). Catalysed by acyl-CoA oxidase: ACRSBM_15810.
15-cis-Phytoene <=> all-trans-Phytofluene. 15-cis-Phytoene + Acceptor <=> all-trans-Phytofluene + Reduced acceptor (R09692, EC 1.3.99.28, 1.3.99.29, 1.3.99.31). Catalysed by phytoene desaturase: crtI (ACRSBM_18800).
all-trans-Phytofluene <=> all-trans-zeta-Carotene. all-trans-Phytofluene + Acceptor <=> all-trans-zeta-Carotene + Reduced acceptor (R04787, EC 1.3.99.28, 1.3.99.29, 1.3.99.31). Catalysed by phytoene desaturase: crtI.
all-trans-zeta-Carotene <=> all-trans-Neurosporene. all-trans-zeta-Carotene + Reduced acceptor + Oxygen <=> all-trans-Neurosporene + 2 H2O + Acceptor (R04798, EC 1.3.99.26, 1.3.99.28, 1.3.99.31). Catalysed by phytoene desaturase: crtI.
all-trans-Neurosporene <=> Lycopene. all-trans-Neurosporene + Reduced acceptor + Oxygen <=> Lycopene + Acceptor + 2 H2O (R04800, EC 1.3.99.26, 1.3.99.31). Catalysed by phytoene desaturase: crtI.
Acetyl-CoA <=> Acetoacetyl-CoA. 2 Acetyl-CoA <=> CoA + Acetoacetyl-CoA (R00238, EC 2.3.1.9). Catalysed by acetyl-CoA C-acetyltransferase: ACRSBM_06240.
Chorismate <=> Isochorismate (R01717, EC 5.4.4.2). Catalysed by menaquinone-specific isochorismate synthase: ACRSBM_42825.
Isochorismate <=> 2-Succinyl-5-enolpyruvyl-6-hydroxy-3-cyclohexene-1-carboxylate. Isochorismate + 2-Oxoglutarate <=> 2-Succinyl-5-enolpyruvyl-6-hydroxy-3-cyclohexene-1-carboxylate + CO2 (R08165, EC 2.2.1.9). Catalysed by 2-succinyl-5-enolpyruvyl-6-hydroxy-3-cyclohexene-1-carboxylate synthase: menD (ACRSBM_42795).
2-Succinylbenzoate <=> 2-Succinylbenzoyl-CoA. ATP + 2-Succinylbenzoate + CoA <=> AMP + Diphosphate + 2-Succinylbenzoyl-CoA (R04030, EC 6.2.1.26). Catalysed by o-succinylbenzoate---CoA ligase: menE (ACRSBM_42785).
Glycine <=> L-Serine. 5,10-Methylenetetrahydrofolate + Glycine + H2O <=> Tetrahydrofolate + L-Serine (R00945, EC 2.1.2.1). Catalysed by glycine hydroxymethyltransferase: glyA (ACRSBM_06290), glyA (ACRSBM_14040), glyA (ACRSBM_41255).
Glycine <=> Ammonia. Glycine + Tetrahydrofolate + NAD+ <=> 5,10-Methylenetetrahydrofolate + Ammonia + CO2 + NADH + H+ (R01221, EC 1.4.1.27). Catalysed by glycine cleavage system P protein (glycine dehydrogenase): gcvP (ACRSBM_07920); dihydrolipoyl dehydrogenase: lpdA (ACRSBM_02700), lpdA (ACRSBM_30170); glycine cleavage system T protein (aminomethyltransferase): gcvT (ACRSBM_06285); glycine cleavage system H protein: gcvH (ACRSBM_01710), gcvH (ACRSBM_07890).
2,5-Diamino-6-(5-phospho-D-ribosylamino)pyrimidin-4(3H)-one <=> 5-Amino-6-(5'-phosphoribosylamino)uracil. 2,5-Diamino-6-(5-phospho-D-ribosylamino)pyrimidin-4(3H)-one + H2O <=> 5-Amino-6-(5'-phosphoribosylamino)uracil + Ammonia (R03459, EC 3.5.4.26). Catalysed by diaminohydroxyphosphoribosylaminopyrimidine deaminase / 5-amino-6-(5-phosphoribosylamino)uracil reductase: ribD (ACRSBM_11160).
5-Amino-6-(5'-phosphoribosylamino)uracil <=> 5-Amino-6-(5'-phospho-D-ribitylamino)uracil. 5-Amino-6-(5'-phospho-D-ribitylamino)uracil + NADP+ <=> 5-Amino-6-(5'-phosphoribosylamino)uracil + NADPH + H+ (R03458, EC 1.1.1.193). Catalysed by diaminohydroxyphosphoribosylaminopyrimidine deaminase / 5-amino-6-(5-phosphoribosylamino)uracil reductase: ribD.
5-Amino-6-(1-D-ribitylamino)uracil + L-3,4-Dihydroxybutan-2-one 4-phosphate <=> 6,7-Dimethyl-8-(D-ribityl)lumazine. 5-Amino-6-(1-D-ribitylamino)uracil + L-3,4-Dihydroxybutan-2-one 4-phosphate <=> 6,7-Dimethyl-8-(D-ribityl)lumazine + 2 H2O + Orthophosphate (R04457, EC 2.5.1.78). Catalysed by 6,7-dimethyl-8-ribityllumazine synthase: ribH (ACRSBM_11175).
D-Fructose 6-phosphate <=> D-Mannose 6-phosphate. D-Mannose 6-phosphate <=> D-Fructose 6-phosphate (R00772, EC 5.3.1.8). Catalysed by mannose-6-phosphate isomerase: ACRSBM_03140.
D-Mannose 6-phosphate <=> D-Mannose 1-phosphate (R01818, EC 5.4.2.8). Catalysed by phosphomannomutase: ACRSBM_00735.
Anthraniloyl-CoA <=> 2-Methylquinolin-4-ol. Anthraniloyl-CoA + 2 Malonyl-CoA <=> 2-Methylquinolin-4-ol + 3 CO2 + 3 CoA (R12049, EC 2.3.1.-). Catalysed by acyl carrier protein: ACRSBM_15565, ACRSBM_15820.
Indoleglycerol phosphate <=> Indole. Indoleglycerol phosphate <=> Indole + D-Glyceraldehyde 3-phosphate (R02340, EC 4.2.1.20). Catalysed by tryptophan synthase alpha chain: trpA (ACRSBM_05990), trpA (ACRSBM_14745).
L-Methionine <=> S-Adenosyl-L-methionine. Orthophosphate + Diphosphate + S-Adenosyl-L-methionine <=> ATP + L-Methionine + H2O (R00177, EC 2.5.1.6). Catalysed by S-adenosylmethionine synthetase: metK (ACRSBM_11085), metK (ACRSBM_15610), metK (ACRSBM_17210).
(2S,4S)-4-Hydroxy-2,3,4,5-tetrahydrodipicolinate <=> 2,3,4,5-Tetrahydrodipicolinate. 2,3,4,5-Tetrahydrodipicolinate + NAD+ + H2O <=> (2S,4S)-4-Hydroxy-2,3,4,5-tetrahydrodipicolinate + NADH + H+ (R04198, EC 1.17.1.8). Catalysed by 4-hydroxy-tetrahydrodipicolinate reductase: dapB (ACRSBM_05195).
(2S,4S)-4-Hydroxy-2,3,4,5-tetrahydrodipicolinate <=> 2,3,4,5-Tetrahydrodipicolinate. 2,3,4,5-Tetrahydrodipicolinate + NADP+ + H2O <=> (2S,4S)-4-Hydroxy-2,3,4,5-tetrahydrodipicolinate + NADPH + H+ (R04199, EC 1.17.1.8). Catalysed by 4-hydroxy-tetrahydrodipicolinate reductase: dapB.
LL-2,6-Diaminoheptanedioate <=> meso-2,6-Diaminoheptanedioate (R02735, EC 5.1.1.7). Catalysed by diaminopimelate epimerase: dapF (ACRSBM_29570).
meso-2,6-Diaminoheptanedioate <=> L-Lysine. meso-2,6-Diaminoheptanedioate <=> L-Lysine + CO2 (R00451, EC 4.1.1.20). Catalysed by diaminopimelate decarboxylase: lysA (ACRSBM_02655), lysA (ACRSBM_19795).
Nocardicin C <=> Nocardicin A. Nocardicin C + 4 Reduced ferredoxin + 4 H+ + 2 Oxygen <=> Nocardicin A + 4 Oxidized ferredoxin + 3 H2O (R10882, EC 1.14.15.43). Catalysed by nocardicin C N-oxygenase: ACRSBM_30360.
O-Phospho-L-serine <=> N-[(2S)-2-Amino-2-carboxyethyl]-L-glutamate. O-Phospho-L-serine + L-Glutamate <=> N-[(2S)-2-Amino-2-carboxyethyl]-L-glutamate + Orthophosphate (R11705, EC 2.5.1.140). Catalysed by N-(2-amino-2-carboxyethyl)-L-glutamate synthase: sbnA (ACRSBM_32620).
Acetyl-CoA + Oxaloacetate <=> Citrate. Citrate + CoA <=> Acetyl-CoA + H2O + Oxaloacetate (R00351, EC 2.3.3.1). Catalysed by citrate synthase: ACRSBM_14190.
(S)-Malate <=> Glyoxylate. (S)-Malate + CoA <=> Acetyl-CoA + H2O + Glyoxylate (R00472, EC 2.3.3.9). Catalysed by malate synthase: aceB (ACRSBM_04415).
L-Serine <=> O-Acetyl-L-serine. L-Serine + Acetyl-CoA <=> O-Acetyl-L-serine + CoA (R00586, EC 2.3.1.30). Catalysed by serine O-acetyltransferase: epsC (ACRSBM_14960).
L-Tryptophan <=> IPA imine. L-Tryptophan + Oxygen <=> IPA imine + Hydrogen peroxide (R11119, EC 1.4.3.-). Catalysed by tryptophan oxidase StaO: ACRSBM_11770.
IPA imine <=> Chromopyrrolate. 2 IPA imine <=> Chromopyrrolate (R11120). Catalysed by chromopyrrolic acid synthase: ACRSBM_11765.
Indoleglycerol phosphate <=> L-Tryptophan. L-Serine + Indoleglycerol phosphate <=> L-Tryptophan + D-Glyceraldehyde 3-phosphate + H2O (R02722, EC 4.2.1.20). Catalysed by tryptophan synthase alpha chain: trpA.
L-Homoserine <=> O-Phospho-L-homoserine. ATP + L-Homoserine <=> ADP + O-Phospho-L-homoserine (R01771, EC 2.7.1.39). Catalysed by homoserine kinase: thrB (ACRSBM_02670).
O-Phospho-L-homoserine <=> L-Threonine. O-Phospho-L-homoserine + H2O <=> L-Threonine + Orthophosphate (R01466, EC 4.2.3.1). Catalysed by threonine synthase: thrC (ACRSBM_02665).

The pathway described above: Biosynthesis of secondary metabolites - Lentzea xerophila
KEGG pathway lxr01110
Class: Pathway map
